Inositol phosphate metabolism in Arabidopsis thaliana
Subsystem of Model Exported from COBRA Toolbox (emilpaulitz/PCM), a genome-scale metabolic model of Arabidopsis thaliana. It holds 4 reactions and 6 genes.

1. D-glyceraldehyde-3-phosphate aldose-ketose-isomerase, EC 5.3.1.1
   Glyceraldehyde 3-phosphate <=> Dihydroxyacetone phosphate  (chloroplast)
   Genes: TIM or lcl_NC_003071.7_prot_NP_001077931.1_2369 or lcl_NC_003071.7_prot_NP_001323967.1_2370 or lcl_NC_003071.7_prot_NP_179713.1_2371

2. 1D-myo-inositol-3-phosphate lyase (isomerizing), EC 5.5.1.4
   D-Glucose 6-phosphate => 1D-myo-Inositol 3-phosphate  (chloroplast)

3. 1D-myo-inositol 3-phosphate phosphohydrolase, EC 3.1.3.25
   H2O, water + 1D-myo-Inositol 3-phosphate => Orthophosphate + 2 H+, proton + myo-Inositol  (chloroplast)
   Genes: IMPL1 or IMPL2
   Note: Imported from aragem model, gpr from Uniprot

4. ATP:1D-myo-inositol 3-phosphotransferase;, EC 2.7.1.64
   Adenosine 5-triphosphate + H+, proton + myo-Inositol => Adenosine 5-diphosphate + 1D-myo-Inositol 3-phosphate  (chloroplast)
   Genes: unknown gene
   Note: Evidence and GPR from Uniprot or BRENDA